One subsystem of iMM904 (silicolife/yeastchassis), a genome-scale metabolic model of Saccharomyces cerevisiae S288C: 52 reactions and 49 genes.

1. adenylate cyclase, EC 4.6.1.1
   ATP => cAMP + Diphosphate  (cytosol)
   Genes: CYR1

2. 3 5 cyclic nucleotide phosphodiesterase, EC 3.1.4.17
   cAMP + H2O => AMP + H  (cytosol)
   Genes: PDE2 or PDE1

3. Adenosine monophosphate deaminase, EC 3.5.4.17, 3.5.4.6
   AMP + H + H2O => IMP + Ammonium  (cytosol)
   Genes: AMD1

4. adenylosuccinate synthase, EC 6.3.4.4
   L Aspartate + GTP + IMP => N6 1 2 Dicarboxyethyl AMP + GDP + 2 H + Phosphate  (cytosol)
   Genes: ADE12

5. adenylsuccinate lyase, EC 4.3.2.2
   N6 1 2 Dicarboxyethyl AMP <=> AMP + Fumarate  (cytosol)
   Genes: ADE13

6. adenylosuccinate lyase, EC 4.3.2.2
   S 2 5 Amino 1 5 phospho D ribosyl imidazole 4 carboxamidosuccinate <=> 5 Amino 1 5 Phospho D ribosyl imidazole 4 carboxamide + Fumarate  (cytosol)
   Genes: ADE13

7. phosphoribosylaminoimidazolecarboxamide formyltransferase, EC 2.1.2.3
   10 Formyltetrahydrofolate + 5 Amino 1 5 Phospho D ribosyl imidazole 4 carboxamide <=> 5 Formamido 1 5 phospho D ribosyl imidazole 4 carboxamide + 5 6 7 8 Tetrahydrofolate  (cytosol)
   Genes: ADE16 or ADE17

8. IMP cyclohydrolase, EC 3.5.4.10
   H2O + IMP <=> 5 Formamido 1 5 phospho D ribosyl imidazole 4 carboxamide  (cytosol)
   Genes: ADE16 or ADE17

9. Fumarate dependent DHORD, EC 1.3.98.1
   S Dihydroorotate + Fumarate => Orotate + Succinate  (cytosol)
   Genes: URA1

10. orotate phosphoribosyltransferase, EC 2.4.2.10
   Orotidine 5 phosphate + Diphosphate <=> Orotate + 5 Phospho alpha D ribose 1 diphosphate  (cytosol)
   Genes: URA5 or URA10

11. glutamine phosphoribosyldiphosphate amidotransferase, EC 2.4.2.14
   L Glutamine + H2O + 5 Phospho alpha D ribose 1 diphosphate => L Glutamate + Diphosphate + 5 Phospho beta D ribosylamine  (cytosol)
   Genes: ADE4

12. phosphoribosylglycinamide synthase, EC 6.3.4.13
   ATP + Glycine + 5 Phospho beta D ribosylamine <=> ADP + N1 5 Phospho D ribosyl glycinamide + H + Phosphate  (cytosol)
   Genes: ADE57

13. phosphoribosylglycinamide formyltransferase irreversible, EC 2.1.2.2
   10 Formyltetrahydrofolate + N1 5 Phospho D ribosyl glycinamide => N2 Formyl N1 5 phospho D ribosyl glycinamide + H + 5 6 7 8 Tetrahydrofolate  (cytosol)
   Genes: ADE8

14. phosphoribosylformylglycinamidine synthase, EC 6.3.5.3
   ATP + N2 Formyl N1 5 phospho D ribosyl glycinamide + L Glutamine + H2O => ADP + 2 Formamido N1 5 phospho D ribosyl acetamidine + L Glutamate + H + Phosphate  (cytosol)
   Genes: ADE6

15. phosphoribosylaminoimidazole synthase, EC 6.3.3.1
   ATP + 2 Formamido N1 5 phospho D ribosyl acetamidine => ADP + 5 amino 1 5 phospho D ribosyl imidazole + 2 H + Phosphate  (cytosol)
   Genes: ADE57

16. phosphoribosylaminoimidazole carboxylase, EC 4.1.1.21
   5 amino 1 5 phospho D ribosyl imidazole + CO2 <=> 5 amino 1 5 phospho D ribosyl imidazole 4 carboxylate + H  (cytosol)
   Genes: ADE2

17. phosphoribosylaminoimidazolesuccinocarboxamide synthase, EC 6.3.2.6
   5 amino 1 5 phospho D ribosyl imidazole 4 carboxylate + L Aspartate + ATP <=> S 2 5 Amino 1 5 phospho D ribosyl imidazole 4 carboxamidosuccinate + ADP + H + Phosphate  (cytosol)
   Genes: ADE1

18. uracil phosphoribosyltransferase, EC 2.4.2.9
   5 Phospho alpha D ribose 1 diphosphate + Uracil => Diphosphate + UMP  (cytosol)
   Genes: FUR1

19. IMP dehydrogenase, EC 1.1.1.205
   H2O + IMP + Nicotinamide adenine dinucleotide => H + Nicotinamide adenine dinucleotide reduced + Xanthosine 5 phosphate  (cytosol)
   Genes: IMD2 or IMD3 or YAR075W or IMD4 or YAR073W

20. GMP synthase, EC 6.3.5.2
   ATP + L Glutamine + H2O + Xanthosine 5 phosphate => AMP + L Glutamate + GMP + 2 H + Diphosphate  (cytosol)
   Genes: GUA1

21. guanylate kinase GMPATP, EC 2.7.4.8
   ATP + GMP <=> ADP + GDP  (cytosol)
   Genes: GUK1

22. guanylate kinase GMPdATP, EC 2.7.4.8
   dATP + GMP <=> dADP + GDP  (cytosol)
   Genes: GUK1

23. aspartate carbamoyltransferase, EC 2.1.3.2
   L Aspartate + Carbamoyl phosphate => N Carbamoyl L aspartate + H + Phosphate  (cytosol)
   Genes: URA2

24. dihydroorotase, EC 3.5.2.3
   S Dihydroorotate + H2O <=> N Carbamoyl L aspartate + H  (cytosol)
   Genes: URA4 or URA2

25. ATP adenylyltransferase, EC 2.7.7.53
   ADP + ATP + H => P1 P4 Bis 5 adenosyl tetraphosphate + Phosphate  (cytosol)
   Genes: APA2

26. Ap4A hydrolase reversible, EC 3.6.1.41
   P1 P4 Bis 5 adenosyl tetraphosphate + H2O <=> 2 ADP + 2 H  (cytosol)
   Genes: HNT2

27. ATP adenylyltransferase, EC 2.7.7.53
   ADP + GTP + H => P1 5 adenosyl P4 5 guanosyl tetraphosphate + Phosphate  (cytosol)
   Genes: APA1

28. ATP adenylyltransferase, EC 2.7.7.53
   GDP + GTP + H => P1 P4 Bis 5 guanosyl tetraphosphate + Phosphate  (cytosol)
   Genes: APA1

29. Cytosine deaminase, EC 3.5.4.1
   Cytosine + H + H2O => Ammonium + Uracil  (cytosol)
   Genes: FCY1

30. deoxyuridine phosphorylase, EC 2.4.2.1, 2.4.2.2, 2.4.2.3
   Deoxyuridine + Phosphate <=> 2 Deoxy D ribose 1 phosphate + Uracil  (cytosol)
   Genes: PNP1

31. thymidine phosphorylase, EC 2.4.2.4
   Phosphate + Thymidine <=> 2 Deoxy D ribose 1 phosphate + Thymine  (cytosol)
   Genes: PNP1

32. yUMP synthetase, EC 4.2.1.70
   alpha D Ribose 5 phosphate + Uracil <=> H2O + Pseudouridine 5 phosphate  (cytosol)
   Genes: DEG1 or PUS1 or PUS2 or PUS4

33. CTP synthase NH3, EC 6.3.4.2
   ATP + Ammonium + UTP => ADP + CTP + 2 H + Phosphate  (cytosol)
   Genes: URA7 or URA8

34. CTP synthase glutamine, EC 6.3.4.2
   ATP + L Glutamine + H2O + UTP => ADP + CTP + L Glutamate + 2 H + Phosphate  (cytosol)
   Genes: URA7 or URA8

35. cytidine deaminase, EC 3.5.4.5
   Cytidine + H + H2O => Ammonium + Uridine  (cytosol)
   Genes: CDD1

36. uridine kinase ATPUridine, EC 2.7.1.48
   ATP + Uridine => ADP + H + UMP  (cytosol)
   Genes: URK1

37. uridine kinase GTPUridine, EC 2.7.1.48
   GTP + Uridine => GDP + H + UMP  (cytosol)
   Genes: URK1

38. dCMP deaminase, EC 3.5.4.12
   dCMP + H + H2O <=> dUMP + Ammonium  (cytosol)
   Genes: DCD1

39. thymidylate synthase, EC 2.1.1.45
   dUMP + 5 10 Methylenetetrahydrofolate => 7 8 Dihydrofolate + dTMP  (cytosol)
   Genes: CDC21

40. deoxyguanylate kinase dGMPATP, EC 2.7.4.8
   ATP + dGMP <=> ADP + dGDP  (cytosol)
   Genes: GUK1

41. dihydoorotic acid ubiquinone 6 irreversible, EC 1.3.3.1
   S Dihydroorotate [cytosol] + Ubiquinone 6 [mitochondria] => Orotate [cytosol] + Ubiquinol 6 [mitochondria]
   Genes: URA1

42. dihydoorotic acid dehydrogenase irreversible, EC 1.3.3.1
   S Dihydroorotate + O2 => Hydrogen peroxide + Orotate  (cytosol)
   Genes: URA1

43. deoxyuridine kinase ATPDeoxyuridine, EC 2.7.1.145, 2.7.1.21
   ATP + Deoxyuridine => ADP + dUMP + H  (cytosol)

44. dUTP diphosphatase, EC 3.6.1.23
   dUTP + H2O => dUMP + H + Diphosphate  (cytosol)
   Genes: DUT1

45. orotidine 5 phosphate decarboxylase, EC 4.1.1.23
   H + Orotidine 5 phosphate => CO2 + UMP  (cytosol)
   Genes: URA3

46. 3 5 cyclic nucleotide phosphodiesterase, EC 3.1.4.17
   3 5 Cyclic dAMP + H2O => dAMP + H  (cytosol)
   Genes: PDE2

47. 3 5 cyclic nucleotide phosphodiesterase, EC 3.1.4.17
   3 5 Cyclic IMP + H2O => H + IMP  (cytosol)
   Genes: PDE2

48. 3 5 cyclic nucleotide phosphodiesterase, EC 3.1.4.17
   3 5 Cyclic GMP + H2O => GMP + H  (cytosol)
   Genes: PDE2

49. 3 5 cyclic nucleotide phosphodiesterase, EC 3.1.4.17
   3 5 Cyclic CMP + H2O => CMP + H  (cytosol)
   Genes: PDE2

50. thymidine kinase ATPthymidine, EC 2.7.1.21
   ATP + Thymidine => ADP + dTMP + H  (cytosol)

51. thioredoxin reductase NADPH, EC 1.8.1.9
   H + Nicotinamide adenine dinucleotide phosphate reduced + Oxidized thioredoxin => Nicotinamide adenine dinucleotide phosphate + Reduced thioredoxin  (cytosol)
   Genes: (TRR1 and TRR1) or TRX1 or (TRR1 and TRX2)

52. thioredoxin reductase NADPH, EC 1.8.1.9
   H + Nicotinamide adenine dinucleotide phosphate reduced + Oxidized thioredoxin => Nicotinamide adenine dinucleotide phosphate + Reduced thioredoxin  (mitochondria)
   Genes: TRR2 and TRX3

Subsystem: Purine and Pyrimidine Biosynthesis